1719.86 (emmamglass/PATHGENN): Clavulanic acid biosynthesis
Organism: Corynebacterium pseudotuberculosis
3 reactions and 1 gene.
The model file names no subsystems; reactions are grouped by the subsystem or pathway that their identifiers have in BiGG, VMH, KEGG or MetaCyc, so a group may be only a fragment of its pathway.
Gene identifiers with a prefix, such as svi:Svir_33410, appear to be sequence matches in KEGG and can belong to other species.

1. Deoxyamidinoproclavaminate,2-Oxoglutarate:Oxygen Oxidoreductase (3-Hydroxylating), EC 1.14.11.21
   Deoxyamidinoproclavaminate + O2 + 2-Oxoglutarate => Amidinoproclavaminate + CO2 + Succinate  (cytosol)
   Genes: svi:Svir_33410

2. Proclavaminate,2-Oxoglutarate:Oxygen Oxidoreductase (Cyclyzing), EC 1.14.11.21
   Proclavaminate + O2 + 2-Oxoglutarate => Dihydroclavaminate + H2O + CO2 + Succinate  (cytosol)
   Genes: svi:Svir_33410

3. Dihydroclavaminate,2-Oxoglutarate:Oxygen Oxidoreductase (Desaturating), EC 1.14.11.21
   Dihydroclavaminate + O2 + 2-Oxoglutarate => Clavaminate + H2O + CO2 + Succinate  (cytosol)
   Genes: svi:Svir_33410